One subsystem of Stanieria-Cyanosphaera (paromita98/RECONSTRUCTION-OF-GENOME-SCALE-METABOLIC-MODEL), a genome-scale metabolic model of Stanieria cyanosphaera: 5 reactions and 1 gene.

- Phosphate + 5-Methylthioadenosine <=> Adenine + methylthioribose-1-phosphate in the cytosol. S-methyl-5'-thioadenosine:phosphate S-methyl-5-thio-alpha-D-ribosyl-transferase (EC 2.4.2.28), no gene assigned.
- methylthioribose-1-phosphate <=> methylthioribulose-1-phosphate in the cytosol. 5-Methylthio-5-deoxy-D-ribose-1-phosphate ketol-isomerase (EC 5.3.1.23), encoded by NC_019748_1_4388548_4389570.
- Phosphate + 5'-Deoxyadenosine => Adenine + 5-Deoxyribose-1-phosphate in the cytosol. 5-deoxyadenosine phosphorylase (EC 2.4.2.28), no gene assigned.
- 5-Deoxyribose-1-phosphate <=> 5-deoxy-D-ribulose-1-phosphate-c0 in the cytosol. S-methyl-5-thioribose-1-phosphate isomerase (EC 5.3.1.23), encoded by NC_019748_1_4388548_4389570.
- 5-deoxy-D-ribulose-1-phosphate-c0 <=> Acetaldehyde + Glycerone-phosphate in the cytosol. 5-deoxyribulose-1-phosphate aldolase (EC 4.1.2.62), no gene assigned.

Subsystem: 5'-deoxyadenosine degradation I